MegaModel for ASV00325;seqs=72251;samples=398 from 1 members (ModelSEED/MicrobiomeNotebooks): Alternate Carbon Metabolism
Organism: an organism or community that the file does not name
49 reactions and 66 genes.
The model file names no subsystems; reactions are grouped by the subsystem or pathway that their identifiers have in BiGG, VMH, KEGG or MetaCyc, so a group may be only a fragment of its pathway.

reaction | equation | compartment | EC | gene rule | PMID
arabinose-5-phosphate isomerase | D-ribulose 5-phosphate(2-) <=> D-Arabinose 5-phosphate | cytosol | 5.3.1.13 | ADH74_RS13480 | -
N-Acetylneuraminate lyase | N-acetylneuraminate => N-acetyl-D-mannosamine + Pyruvate | cytosol | 4.1.3.3 | ADH74_RS00415 | -
adenosine hydrolase | Adenosine + H2O => D-ribose + Adenine | cytosol | 3.2.2.8 | ADH74_RS02470 | -
Ribokinase | ATP + D-ribose => ADP + H+ + alpha-D-Ribose 5-phosphate | cytosol | 2.7.1.15 | ADH74_RS02495 or ADH74_RS02490 or ADH74_RS02610 | -
N-Acetylglucosamine-6-Phosphate Deacetylase | N-acetyl-D-glucosamine 6-phosphate(2-) + H2O => D-Glucosamine 6-phosphate + Acetate | cytosol | 3.5.1.25 | ADH74_RS16260 or ADH74_RS16255 or ADH74_RS12005 | -
Glucosamine-6-Phosphate Deaminase | D-Glucosamine 6-phosphate + H2O => D-Fructose 6-phosphate + Ammonium | cytosol | 3.5.99.6 | ADH74_RS12000 or ADH74_RS09980 or ADH74_RS06175 | -
Mannose-6-Phosphate Isomerase | D-Mannose 6-phosphate <=> D-Fructose 6-phosphate | cytosol | 5.3.1.8 | ADH74_RS09695 | -
altronate hydrolase | D-Altronate => 2-Dehydro-3-deoxy-D-gluconate + H2O | cytosol | 4.2.1.7 | ADH74_RS17295 | -
2-dehydro-3-deoxygluconokinase | 2-Dehydro-3-deoxy-D-gluconate + ATP => 2-Dehydro-3-deoxy-D-gluconate 6-phosphate + ADP + H+ | cytosol | 2.7.1.178, 2.7.1.45 | ADH74_RS17285 | -
Amylomaltase (maltotriose) | Maltose + maltotriose => D-glucose + Maltotetraose | cytosol | 2.4.1.25 | ADH74_RS08100 | -
xylose isomerase | D-glucose <=> D-Fructose | cytosol | 5.3.1.5 | ADH74_RS16725 | -
Hexokinase (D-Fructose:ATP) | D-Fructose + ATP => ADP + D-Fructose 6-phosphate + H+ | cytosol | 2.7.1.1, 2.7.1.4 | ADH74_RS06870 or ADH74_RS13475 | -
Amylomaltase (maltotetraose) | Maltose + Maltotetraose => maltopentaose + D-glucose | cytosol | 2.4.1.25 | ADH74_RS08100 | -
Amylomaltase (maltopentaose) | Maltose + maltopentaose => Maltohexaose + D-glucose | cytosol | 2.4.1.25 | ADH74_RS08100 | -
Amylomaltase (maltohexaose) | Maltose + Maltohexaose => maltoheptaose + D-glucose | cytosol | 2.4.1.25 | ADH74_RS08100 | -
L-arabinose isomerase | L-arabinose <=> L-Ribulose | cytosol | 5.3.1.4 | ADH74_RS09775 | -
L-ribulokinase (L-ribulose) | ATP + L-Ribulose => L-Ribulose 5-phosphate + ADP + H+ | cytosol | 2.7.1.16 | ADH74_RS09780 | -
L-ribulose-phosphate 4-epimerase | L-Ribulose 5-phosphate <=> D-xylulose 5-phosphate(2-) | cytosol | 5.1.3.4 | ADH74_RS09770 | -
Deoxyribokinase | 2-deoxy-D-ribose + ATP => 2-deoxy-D-ribose 5-phosphate(2-) + ADP + H+ | cytosol | 2.7.1.15 | ADH74_RS02495 or ADH74_RS02610 or ADH74_RS02490 | -
L-fuculose 1-phosphate aldolase | L-Fuculose 1-phosphate <=> (S)-lactaldehyde + Dihydroxyacetone phosphate | cytosol | 4.1.2.17 | ADH74_RS17460 | -
Alkaline Phosphatase | Dihydroxyacetone phosphate + H2O => glycerone + phosphate | cytosol | 3.1.3.1 | ADH74_RS05230 or ADH74_RS12620 | -
Rhamnulose-1-phosphate aldolase | L-Rhamnulose 1-phosphate <=> Dihydroxyacetone phosphate + (S)-lactaldehyde | cytosol | 4.1.2.19 | ADH74_RS12830 | -
lacaldehyde reductase (S-propane-1,2-diol forming) | H+ + (S)-lactaldehyde + NADH <=> (S)-propane-1,2-diol + NAD+ | cytosol | 1.1.1.77 | ADH74_RS12835 | -
glycerol-3-phosphate dehydrogenase (NADP) | Glycerol 3-phosphate + NADP+ => Dihydroxyacetone phosphate + H+ + NADPH | cytosol | 1.1.1.94 | ADH74_RS08005 | -
a-galactosidase (melibiose) | Melibiose + H2O => D-Galactose + D-glucose | cytosol | 3.2.1.22 | ADH74_RS14575 or ADH74_RS13695 or ADH74_RS13680 or ADH74_RS12025 or ADH74_RS14595 or ADH74_RS14130 or ADH74_RS13685 | -
glucuronate isomerase (D-glucuronate) | D-glucuronate <=> D-Fructuronate | cytosol | 5.3.1.12 | ADH74_RS16820 | -
Mannonate oxidoreductase | D-Mannonate + NAD+ <=> D-Fructuronate + H+ + NADH | cytosol | 1.1.1.57 | ADH74_RS00530 or ADH74_RS10725 | -
glucuronate isomerase (D-galacturonate) | D-Galacturonate <=> D-Tagaturonate | cytosol | 5.3.1.12 | ADH74_RS16820 | -
tagaturonate reductase | D-Altronate + NAD+ <=> H+ + NADH + D-Tagaturonate | cytosol | 1.1.1.58 | ADH74_RS16830 | -
Hexokinase (D-Mannose:ATP) | D-Mannose + ATP => D-Mannose 6-phosphate + ADP + H+ | cytosol | 2.7.1.1, 2.7.1.7 | - | -
Phosphomannomutase | D-Mannose 1-phosphate <=> D-Mannose 6-phosphate | cytosol | 5.4.2.8 | ADH74_RS18995 | -
b-galactosidase | Lactose + H2O => D-Galactose + D-glucose | cytosol | 3.2.1.23 | ADH74_RS03525 or ADH74_RS06105 or ADH74_RS13750 or ADH74_RS14590 or ADH74_RS06110 or ADH74_RS05705 or ADH74_RS11620 or ADH74_RS12385 | -
methylmalonyl-CoA epimerase | (R)-methylmalonyl-CoA(5-) <=> (S)-methylmalonyl-CoA(5-) | cytosol | 5.1.99.1 | ADH74_RS06670 | -
Methylmalonyl Coenzyme A Decarboxylase | (S)-methylmalonyl-CoA(5-) + H+ => Propanoyl-CoA + CO2 | cytosol | 4.1.1.9 | ADH74_RS06690 or ADH74_RS06675 | -
Phosphate acetyltransferase | phosphate + Propanoyl-CoA => CoA + Propanoyl phosphate | cytosol | 2.3.1.8 | ADH74_RS12490 | -
Propionate kinase | Propanoyl phosphate + ADP <=> Propionate + ATP | cytosol | 2.7.2.1 | ADH74_RS12495 | -
D-mannonate hydrolyase | D-Mannonate => 2-Dehydro-3-deoxy-D-gluconate + H2O | cytosol | 4.2.1.8 | ADH74_RS10730 or ADH74_RS00535 | -
2-Oxobutanoate formate lyase | 2-Oxobutanoate + CoA => Formate + Propanoyl-CoA | cytosol | 2.3.1.54 | ADH74_RS17720 | -
Phosphofructokinase | D-Tagatose 6-phosphate + ATP => D-Tagatose 1,6-biphosphate + ADP + H+ | cytosol | 2.7.1.11 | ADH74_RS07715 or ADH74_RS13860 | -
Phosphoglycolate Phosphatase | 2-phosphonatoglycolate(3-) + H2O => glycolate + phosphate | cytosol | 3.1.3.18 | ADH74_RS05890 | -
L-rhamnose isomerase | L-Rhamnose <=> L-Rhamnulose | cytosol | 5.3.1.14 | ADH74_RS12820 | -
rhamnulokinase | ATP + L-Rhamnulose => L-Rhamnulose 1-phosphate + ADP + H+ | cytosol | 2.7.1.5 | ADH74_RS12815 | -
sucrose hydrolyzing enzyme | H2O + Sucrose => D-Fructose + D-glucose | cytosol | 3.2.1.26 | - | -
Alpha, Alpha-Trehalase | Trehalose + H2O => 2 D-glucose | cytosol | 3.2.1.28 | ADH74_RS08465 | -
UDPglucose 4-Epimerase | UDPglucose <=> UDP-D-galactose(2-) | cytosol | 5.1.3.2 | ADH74_RS15740 | -
UDPglucose-Hexose-1-Phosphate Uridylyltransferase | D-galactopyranose 1-phosphate + UDPglucose <=> D-Glucose 1-phosphate + UDP-D-galactose(2-) | cytosol | 2.7.7.12 | - | -
Phosphoglucomutase | D-Glucose 1-phosphate <=> D-Glucose 6-phosphate | cytosol | 5.4.2.2, 5.4.2.5, 5.4.2.8 | ADH74_RS00200 | -
xylose isomerase | aldehydo-D-xylose <=> D-xylulose | cytosol | 5.3.1.5 | ADH74_RS16725 | -
Xylulokinase | ATP + D-xylulose => ADP + H+ + D-xylulose 5-phosphate(2-) | cytosol | 2.7.1.17 | ADH74_RS05020 or ADH74_RS16720 | -